Terpenoid backbone biosynthesis in Cutibacterium acnes HL074PA1
Subsystem of AGORA2 Cutibacterium acnes HL074PA1, a genome-scale metabolic model of Cutibacterium acnes HL074PA1, version 2.01. It holds 18 reactions and 16 genes.

- Glyceraldehyde 3-phosphate + H+ + Pyruvate -> CO2 + 1-deoxy-D-xylulose 5-phosphate in the cytosol. 1-deoxy-D-xylulose 5-phosphate synthase (EC 4.1.3.37), encoded by 765076.3.1365.peg. MetaNetX MNXR55306.
- 1-deoxy-D-xylulose 5-phosphate + H+ + NADPH <-> 2-C-methyl-D-erythritol 4-phosphate + NADP+ in the cytosol. 1-deoxy-D-xylulose reductoisomerase, reversible (EC 1.1.1.267), encoded by HMPREF9574_RS10925 or WP_002518367.1. MetaNetX MNXR1818.
- 2-C-methyl-D-erythritol 4-phosphate + CTP + H+ -> 4-(cytidine 5-diphospho)-2-C-methyl-D-erythritol + Diphosphate in the cytosol. 2-C-methyl-D-erythritol 4-phosphate cytidylyltransferase (EC 2.7.7.60), encoded by HMPREF9574_RS07640 or WP_002517178.1. MetaNetX MNXR69431.
- 4-(cytidine 5-diphospho)-2-C-methyl-D-erythritol + ATP -> 2-phospho-4-(cytidine 5-diphospho)-2-C-methyl-D-erythritol + ADP + H+ in the cytosol. 4-(cytidine 5-diphospho)-2-C-methyl-D-erythritol kinase (EC 2.7.1.148), encoded by HMPREF9574_RS06820. MetaNetX MNXR1102.
- 2-phospho-4-(cytidine 5-diphospho)-2-C-methyl-D-erythritol -> 2-C-methyl-D-erythritol 2,4-cyclodiphosphate + CMP in the cytosol. 2-C-methyl-D-erythritol 2,4-cyclodiphosphate synthase (EC 4.6.1.12), encoded by WP_002518734.1 or HMPREF9574_RS07635. MetaNetX MNXR3474.
- 2-C-methyl-D-erythritol 2,4-cyclodiphosphate + NADH -> 1-hydroxy-2-methyl-2-(E)-butenyl 4-diphosphate + H2O + NAD+ in the cytosol. 2C-methyl-D-erythritol 2,4 cyclodiphosphate dehydratase (EC 1.17.7.1), encoded by HMPREF9574_RS10905. MetaNetX MNXR55700.
- 1-hydroxy-2-methyl-2-(E)-butenyl 4-diphosphate + H+ + NADH -> Dimethylallyl diphosphate + H2O + NAD+ in the cytosol. 1-hydroxy-2-methyl-2-(E)-butenyl 4-diphosphate reductase (dmpp) (EC 1.17.1.2), encoded by WP_002515204.1 or HMPREF9574_RS02080. MetaNetX MNXR68731.
- 1-hydroxy-2-methyl-2-(E)-butenyl 4-diphosphate + H+ + NADPH <-> Dimethylallyl diphosphate + H2O + NADP+ in the cytosol. 4-hydroxy-3-methylbut-2-enyl diphosphate reductase (NADP), reversible (EC 1.17.1.2), encoded by WP_002515204.1 or HMPREF9574_RS02080. MetaNetX MNXR71767.
- Dimethylallyl diphosphate + Leachianone G <-> Diphosphate + Sophoraflavanone G in the cytosol. dimethylallyl-diphosphate:leachianone-G 2-dimethylallyltransferase, encoded by HMPREF9574_RS05335.
- Dimethylallyl diphosphate + Naringenin <-> Flavaprenin + Diphosphate in the cytosol. dimethylallyl-diphosphate:naringenin 8-dimethylallyltransferase, encoded by WP_002515366.1 or HMPREF9574_RS10145.
- 1-hydroxy-2-methyl-2-(E)-butenyl 4-diphosphate + H+ + NADH -> H2O + Isopentenyl diphosphate + NAD+ in the cytosol. 1-hydroxy-2-methyl-2-(E)-butenyl 4-diphosphate reductase (ipdp) (EC 1.17.1.2), encoded by HMPREF9574_RS02080 or WP_002515204.1. MetaNetX MNXR55660.
- 2-trans,6-trans,10-trans-geranylgeranyl diphosphate(3-) + Isopentenyl diphosphate -> all-trans-Pentaprenyl diphosphate + Diphosphate in the cytosol. geranylgeranyltranstransferase (EC 2.5.1.81), encoded by HMPREF9574_RS10015. MetaNetX MNXR71442.
- Isopentenyl diphosphate + all-trans-Pentaprenyl diphosphate -> all-trans-Hexaprenyl diphosphate + Diphosphate in the cytosol. trans-pentaprenyltranstransferase (EC 2.5.1.90), encoded by HMPREF9574_RS10015. MetaNetX MNXR74519.
- all-trans-Hexaprenyl diphosphate + Isopentenyl diphosphate -> all-trans-Heptaprenyl diphosphate + Diphosphate in the cytosol. trans-hexaprenyltranstransferase (EC 2.5.1.30), encoded by HMPREF9574_RS10015. MetaNetX MNXR69238.
- all-trans-Heptaprenyl diphosphate + Isopentenyl diphosphate -> all-trans-Octaprenyl diphosphate + Diphosphate in the cytosol. all-trans-Heptaprenyltransferase (EC 2.5.1.90), encoded by HMPREF9574_RS10015. MetaNetX MNXR74518.
- Isopentenyl diphosphate + all-trans-Octaprenyl diphosphate -> all-trans-Nonaprenyl diphosphate; solanesyl diphosphate + Diphosphate in the cytosol. All-trans-Octaprenyltransferase, encoded by HMPREF9574_RS10015. MetaNetX MNXR75035.
- 1-hydroxy-2-methyl-2-(E)-butenyl 4-diphosphate + H+ + NADPH -> H2O + Isopentenyl diphosphate + NADP+ in the cytosol. isopentenyl-diphosphateNAD(P)+ oxidoreductase (EC 1.17.1.2), encoded by HMPREF9574_RS02080 or WP_002515204.1. MetaNetX MNXR57060.
- H2O + O2 + Prenyl-L-cysteine -> L-cysteine + Hydrogen peroxide + Prenal in the cytosol. S-prenyl-L-cysteine:oxygen oxidoreductase, encoded by WP_002518120.1.